Cell Envelope Biosynthesis in an organism that the file does not name
Subsystem of Halo_GEM_v2 (Halo-GEM), a genome-scale metabolic model of an organism that the file does not name. It holds 125 reactions and 48 genes.

- D-Glucosamine 1-phosphate ⇌ D-Glucosamine 6-phosphate in the cytosol. Phosphoglucosamine mutase (EC 5.4.2.10), encoded by TD01GL002493.
- Acetyl-CoA + D-Glucosamine 1-phosphate → N-Acetyl-D-glucosamine 1-phosphate + CoA + H+ in the cytosol. Glucosamine-1-phosphate N-acetyltransferase (EC 2.3.1.157, 2.3.1.4), encoded by TD01GL003773.
- N-Acetyl-D-glucosamine 1-phosphate + H+ + UTP → Diphosphate + UDP-N-acetyl-D-glucosamine in the cytosol. UDP-N-acetylglucosamine diphosphorylase (EC 2.7.7.23), encoded by TD01GL003773.
- Phosphoenolpyruvate + UDP-N-acetyl-D-glucosamine → Phosphate + UDP-N-acetyl-3-O-(1-carboxyvinyl)-D-glucosamine in the cytosol. UDP-N-acetylglucosamine 1-carboxyvinyltransferase (EC 2.5.1.7), encoded by TD01GL002329.
- NADPH + H+ + UDP-N-acetyl-3-O-(1-carboxyvinyl)-D-glucosamine → UDP-N-acetylmuramate + NADP+ in the cytosol. UDP-N-acetylenolpyruvoylglucosamine reductase (EC 1.3.1.98), encoded by TD01GL002278.
- ATP + UDP-N-acetylmuramate + L-Alanine → ADP + Phosphate + UDP-N-acetylmuramoyl-L-alanine + H+ in the cytosol. UDP-N-acetylmuramoyl-L-alanine synthetase (EC 6.3.2.8), encoded by TD01GL002300.
- ATP + UDP-N-acetylmuramoyl-L-alanine + D-Glutamate → ADP + Phosphate + H+ + UDP-N-acetylmuramoyl-L-alanyl-D-glutamate in the cytosol. UDP-N-acetylmuramoyl-L-alanyl-D-glutamate synthetase (EC 6.3.2.9), encoded by TD01GL002303.
- ATP + Meso-2,6-Diaminoheptanedioate + UDP-N-acetylmuramoyl-L-alanyl-D-glutamate → ADP + Phosphate + H+ + UDP-N-acetylmuramoyl-L-alanyl-D-gamma-glutamyl-meso-2,6-diaminopimelate in the cytosol. UDP-N-acetylmuramoyl-L-alanyl-D-glutamyl-meso-2,6-diaminopimelate synthetase (EC 6.3.2.13), encoded by TD01GL002306.
- ATP + D-Alanyl-D-alanine + UDP-N-acetylmuramoyl-L-alanyl-D-gamma-glutamyl-meso-2,6-diaminopimelate → ADP + UDP-N-acetylmuramoyl-L-alanyl-D-glutamyl-meso-2,6-diaminopimeloyl-D-alanyl-D-alanine + Phosphate + H+ in the cytosol. UDP-N-acetylmuramoyl-L-alanyl-D-glutamyl-meso-2,6-diaminopimeloyl-D-alanyl-D-alanine synthetase (EC 6.3.2.10), encoded by TD01GL002305.
- UDP-N-acetylmuramoyl-L-alanyl-D-glutamyl-meso-2,6-diaminopimeloyl-D-alanyl-D-alanine + Undecaprenyl phosphate → Undecaprenyl-diphospho-N-acetylmuramoyl-L-alanyl-D-glutamyl-meso-2,6-diaminopimeloyl-D-alanyl-D-alanine + UMP in the cytosol. Phospho-N-acetylmuramoyl-pentapeptide-transferase (meso-2,6-diaminopimelate) (EC 2.7.8.13), encoded by TD01GL002304.
- Undecaprenyl-diphospho-N-acetylmuramoyl-L-alanyl-D-glutamyl-meso-2,6-diaminopimeloyl-D-alanyl-D-alanine + UDP-N-acetyl-D-glucosamine → H+ + UDP + Undecaprenyl-diphospho-N-acetylmuramoyl-(N-acetylglucosamine)-L-ala-D-glu-meso-2,6-diaminopimeloyl-D-ala-D-ala in the cytosol. UDP-N-acetylglucosamine-N-acetylmuramyl-(pentapeptide)pyrophosphoryl-undecaprenol N-acetylglucosamine transferase (EC 2.4.1.227), encoded by TD01GL002301.
- UDPglucose + Undecaprenyl phosphate ⇌ UMP + Undecaprenol-diphosphate-glucose in the cytosol. Undecaprenyl-phosphate glucose phosphotransferase, encoded by TD01GL002531.
- UDP-N-acetyl-D-glucosamine ⇌ UDP-N-acetyl-D-mannosamine in the cytosol. UDP-N-acetylglucosamine 2-epimerase (EC 5.1.3.14), encoded by TD01GL002507.
- UDP-N-acetyl-D-mannosamine + H2O + 2 NAD+ → 2 NADH + 3 H+ + UDP-N-acetyl-D-mannosaminouronate in the cytosol. UDP-N-acetyl-D-mannosamine oxidoreductase (EC 1.1.1.336), encoded by TD01GL002506.
- UDP + Poly-?-1,6-N-acetyl-D-glucosamine ⇌ UDP-N-acetyl-D-glucosamine in the cytosol. Poly-?-1,6-N-acetyl-D-glucosamine synthase, encoded by TD01GL001853 and b1021_missing.
- D-Glutamate ⇌ L-Glutamate in the cytosol. Glutamate racemase (EC 5.1.1.3), encoded by TD01GL001117.
- H2O + Undecaprenyl diphosphate → Phosphate + H+ + Undecaprenyl phosphate in the periplasm. Undecaprenyl-diphosphatase (periplasm), encoded by TD01GL003775.
- H2O + Undecaprenyl diphosphate → Phosphate + H+ + Undecaprenyl phosphate in the cytosol. Undecaprenyl-diphosphatase, encoded by TD01GL003775.
- D-Glucose 1-phosphate + H+ + DTTP → DTDPglucose + Diphosphate in the cytosol. Glucose-1-phosphate thymidylyltransferase (EC 2.7.7.24), encoded by TD01GL002518.
- DTDPglucose → H2O + DTDP-4-dehydro-6-deoxy-D-glucose in the cytosol. DTDPglucose 4,6-dehydratase (EC 4.2.1.46), encoded by TD01GL002520.
- DTDP-4-dehydro-6-deoxy-D-glucose → DTDP-4-dehydro-6-deoxy-L-mannose in the cytosol. DTDP-4-dehydrorhamnose 3,5-epimerase (EC 5.1.3.13), encoded by TD01GL002517 or TD01GL003261.
- DTDP-4-dehydro-6-deoxy-L-mannose + NADPH + H+ → DTDP-L-rhamnose + NADP+ in the cytosol. DTDP-4-dehydrorhamnose reductase (EC 1.1.1.133), encoded by TD01GL002519.
- D-Glucose 1-phosphate + H+ + UTP → UDPglucose + Diphosphate in the cytosol. UTP-glucose-1-phosphate uridylyltransferase (irreversible) (EC 2.7.7.64, 2.7.7.9), encoded by TD01GL002487.
- UDPglucose + H2O + 2 NAD+ → 2 NADH + 3 H+ + UDP-D-glucuronate in the cytosol. UDPglucose 6-dehydrogenase (EC 1.1.1.22), encoded by TD01GL002492 or TD01GL001868.
- D-Fructose 6-phosphate + L-Glutamine → D-Glucosamine 6-phosphate + L-Glutamate in the cytosol. Glutamine-fructose-6-phosphate transaminase (EC 2.6.1.16), encoded by TD01GL002494.
- Ethanolamine → Acetaldehyde + Ammonium in the cytosol. Ethanolamine ammonia-lyase (EC 4.3.1.7), encoded by TD01GL000616 and TD01GL000617.
- GDP + D-Mannose 1-phosphate + H+ → Phosphate + GDP-D-mannose in the cytosol. Mannose-1-phosphate guanylyltransferase (GDP) (EC 2.7.7.22), encoded by TD01GL000981.
- H2O + 1D-myo-Inositol 1-phosphate → Phosphate + Myo-Inositol in the cytosol. Myo-inositol 1-phosphatase (EC 3.1.3.25), encoded by TD01GL000667 or TD01GL000850 or TD01GL001987.
- ATP [cytosol] + CoA [cytosol] + H+ [periplasm] + Decanoate (n-C10:0) [periplasm] → AMP [cytosol] + Diphosphate [cytosol] + H+ [cytosol] + Decanoyl-CoA (n-C10:0CoA) [cytosol]. Fatty-acid-CoA ligase (decanoate transport via vectoral Co-A coupling), encoded by TD01GL001277.
- H2O + Decanoyl-CoA (n-C10:0CoA) → CoA + H+ + Decanoate (n-C10:0) in the cytosol. Fatty-acid-CoA thioesterase (decanoate) (EC 3.1.2.2), encoded by TD01GL003102.
- Acyl carrier protein + ATP + Decanoate (n-C10:0) → AMP + Diphosphate + Decanoyl-ACP (n-C10:0ACP) in the cytosol. Acyl-[acyl-carrier-protein] synthetase  (n-C10:0) (EC 6.2.1.20), encoded by TD01GL000828 and TD01GL002266.
- Malonyl-[acyl-carrier protein] + H+ + Decanoyl-ACP (n-C10:0ACP) → 3-Oxododecanoyl-[acyl-carrier protein] + Acyl carrier protein + CO2 in the cytosol. 3-oxoacyl-[acyl-carrier-protein] synthase (n-C12:0) (EC 2.3.1.86), encoded by TD01GL002265 or TD01GL000147.
- 3-Oxododecanoyl-[acyl-carrier protein] + NADPH + H+ ⇌ (R)-3-Hydroxydodecanoyl-[acyl-carrier protein] + NADP+ in the cytosol. 3-oxoacyl-[acyl-carrier-protein] reductase (n-C12:0) (EC 1.1.1.100, 2.3.1.-, 2.3.1.85, 2.3.1.86), encoded by TD01GL000777 or TD01GL000572 or TD01GL002055 or TD01GL001906 or TD01GL002267.
- (R)-3-Hydroxydodecanoyl-[acyl-carrier protein] → H2O + Trans-Dodec-2-enoyl-[acyl-carrier protein] in the cytosol. 3-hydroxyacyl-[acyl-carrier-protein] dehydratase (n-C12:0) (EC 2.3.1.-, 2.3.1.85, 2.3.1.86, 4.2.1.58, 4.2.1.59, 4.2.1.60, 4.2.1.61), encoded by TD01GL000534 or TD01GL000148.
- Trans-Dodec-2-enoyl-[acyl-carrier protein] + NADPH + H+ → NADP+ + Dodecanoyl-ACP (n-C12:0ACP) in the cytosol. Enoyl-[acyl-carrier-protein] reductase (NADPH) (n-C12:0) (EC 2.3.1.86), encoded by TD01GL002067.
- Malonyl-[acyl-carrier protein] + H+ + Dodecanoyl-ACP (n-C12:0ACP) → 3-Oxotetradecanoyl-[acyl-carrier protein] + Acyl carrier protein + CO2 in the cytosol. 3-oxoacyl-[acyl-carrier-protein] synthase (n-C14:0) (EC 2.3.1.86), encoded by TD01GL002265 or TD01GL000147.
- 3-Oxotetradecanoyl-[acyl-carrier protein] + NADPH + H+ ⇌ NADP+ + (R)-3-Hydroxytetradecanoyl-[acyl-carrier protein] in the cytosol. 3-oxoacyl-[acyl-carrier-protein] reductase (n-C14:0) (EC 1.1.1.100, 2.3.1.-, 2.3.1.85, 2.3.1.86), encoded by TD01GL002267.
- (R)-3-Hydroxytetradecanoyl-[acyl-carrier protein] → H2O + Trans-Tetradec-2-enoyl-[acyl-carrier protein] in the cytosol. 3-hydroxyacyl-[acyl-carrier-protein] dehydratase (n-C14:0) (EC 2.3.1.-, 2.3.1.85, 2.3.1.86, 4.2.1.59, 4.2.1.61), encoded by TD01GL000534 or TD01GL000148.
- NADPH + H+ + Trans-Tetradec-2-enoyl-[acyl-carrier protein] → NADP+ + Myristoyl-ACP (n-C14:0ACP) in the cytosol. Enoyl-[acyl-carrier-protein] reductase (NADPH) (n-C14:0) (EC 2.3.1.86), encoded by TD01GL002067.
- Malonyl-[acyl-carrier protein] + H+ + Myristoyl-ACP (n-C14:0ACP) → 3-Oxohexadecanoyl-[acyl-carrier protein] + Acyl carrier protein + CO2 in the cytosol. 3-oxoacyl-[acyl-carrier-protein] synthase (n-C16:0) (EC 2.3.1.86), encoded by TD01GL002265 or TD01GL000147.
- 3-Oxohexadecanoyl-[acyl-carrier protein] + NADPH + H+ ⇌ R-3-hydroxypalmitoyl-[acyl-carrier protein] + NADP+ in the cytosol. 3-oxoacyl-[acyl-carrier-protein] reductase (n-C16:0) (EC 1.1.1.100, 2.3.1.-, 2.3.1.85, 2.3.1.86), encoded by TD01GL000777 or TD01GL000572 or TD01GL002055 or TD01GL001906 or TD01GL002267.
- R-3-hydroxypalmitoyl-[acyl-carrier protein] → Trans-Hexadec-2-enoyl-[acyl-carrier protein] + H2O in the cytosol. 3-hydroxyacyl-[acyl-carrier-protein] dehydratase (n-C16:0) (EC 2.3.1.-, 2.3.1.85, 2.3.1.86, 4.2.1.59, 4.2.1.61), encoded by TD01GL000534 or TD01GL000148.
- Trans-Hexadec-2-enoyl-[acyl-carrier protein] + NADH + H+ → NAD+ + Palmitoyl-ACP (n-C16:0ACP) in the cytosol. Enoyl-[acyl-carrier-protein] reductase (NADH) (n-C16:0) (EC 1.3.1.9), encoded by TD01GL002067.
- Malonyl-[acyl-carrier protein] + H+ + Palmitoyl-ACP (n-C16:0ACP) → 3-Oxooctadecanoyl-[acyl-carrier protein] + Acyl carrier protein + CO2 in the cytosol. 3-oxoacyl-[acyl-carrier-protein] synthase (n-C18:0) (EC 2.3.1.41), encoded by TD01GL002265 or TD01GL000147.
- 3-Oxooctadecanoyl-[acyl-carrier protein] + NADPH + H+ ⇌ (R)-3-Hydroxyoctadecanoyl-[acyl-carrier protein] + NADP+ in the cytosol. 3-oxoacyl-[acyl-carrier-protein] reductase (n-C18:0) (EC 1.1.1.100), encoded by TD01GL002267.
- (R)-3-Hydroxyoctadecanoyl-[acyl-carrier protein] → H2O + Trans-octadec-2-enoyl-[acyl-carrier protein] in the cytosol. 3-hydroxyacyl-[acyl-carrier-protein] dehydratase (n-C18:0) (EC 2.3.1.-, 4.2.1.-, 4.2.1.61), encoded by TD01GL000534 or TD01GL000148.
- NADPH + Trans-octadec-2-enoyl-[acyl-carrier protein] + H+ → NADP+ + Octadecanoyl-ACP (n-C18:0ACP) in the cytosol. Enoyl-[acyl-carrier-protein] reductase (NADPH) (n-C18:0) (EC 1.3.1.10), encoded by TD01GL002067.
- NADH + Trans-octadec-2-enoyl-[acyl-carrier protein] + H+ → NAD+ + Octadecanoyl-ACP (n-C18:0ACP) in the cytosol. Enoyl-[acyl-carrier-protein] reductase (NADH) (n-C18:0) (EC 1.3.1.9), encoded by TD01GL002067.
- Acyl carrier protein + ATP + Tetradecenoate (n-C14:1) → AMP + Diphosphate + Cis-tetradec-7-enoyl-[acyl-carrier protein] (n-C14:1) in the cytosol. Acyl-[acyl-carrier-protein] synthetase  (n-C14:1) (EC 6.2.1.20), encoded by TD01GL000828 and TD01GL002266.
- Malonyl-[acyl-carrier protein] + H+ + Cis-tetradec-7-enoyl-[acyl-carrier protein] (n-C14:1) → 3-oxo-cis-palm-9-eoyl-[acyl-carrier protein] + Acyl carrier protein + CO2 in the cytosol. 3-oxoacyl-[acyl-carrier-protein] synthase (n-C16:1) (EC 2.3.1.41), encoded by TD01GL000147.
- 3-oxo-cis-palm-9-eoyl-[acyl-carrier protein] + NADPH + H+ → (R)-3-hydroxy-cis-palm-9-eoyl-[acyl-carrier protein] + NADP+ in the cytosol. 3-oxoacyl-[acyl-carrier-protein] reductase (n-C16:1) (EC 1.1.1.100), encoded by TD01GL002267.
- (R)-3-hydroxy-cis-palm-9-eoyl-[acyl-carrier protein] → H2O + Trans-3-cis-9-palmitoleoyl-[acyl-carrier protein] in the cytosol. 3-hydroxyacyl-[acyl-carrier-protein] dehydratase (n-C16:1) (EC 4.2.1.61), encoded by TD01GL000534 or TD01GL000148.
- NADPH + H+ + Trans-3-cis-9-palmitoleoyl-[acyl-carrier protein] → NADP+ + Cis-hexadec-9-enoyl-[acyl-carrier protein] (n-C16:1) in the cytosol. Enoyl-[acyl-carrier-protein] reductase (NADPH) (n-C16:1) (EC 1.3.1.10), encoded by TD01GL002067.
- Malonyl-[acyl-carrier protein] + H+ + Cis-hexadec-9-enoyl-[acyl-carrier protein] (n-C16:1) → 3-oxo-cis-vacc-11-enoyl-[acyl-carrier protein] + Acyl carrier protein + CO2 in the cytosol. 3-oxoacyl-[acyl-carrier-protein] synthase (n-C18:1) (EC 2.3.1.179), encoded by TD01GL002265.
- 3-oxo-cis-vacc-11-enoyl-[acyl-carrier protein] + NADPH + H+ → (R)-3-hydroxy-cis-vacc-11-enoyl-[acyl-carrier protein] + NADP+ in the cytosol. 3-oxoacyl-[acyl-carrier-protein] reductase (n-C18:1) (EC 1.1.1.100), encoded by TD01GL002267.
- (R)-3-hydroxy-cis-vacc-11-enoyl-[acyl-carrier protein] → H2O + Trans-3-cis-11-vacceoyl-[acyl-carrier protein] in the cytosol. 3-hydroxyacyl-[acyl-carrier-protein] dehydratase (n-C18:1) (EC 4.2.1.61), encoded by TD01GL000534 or TD01GL000148.
- NADPH + H+ + Trans-3-cis-11-vacceoyl-[acyl-carrier protein] → NADP+ + Cis-octadec-11-enoyl-[acyl-carrier protein] (n-C18:1) in the cytosol. Enoyl-[acyl-carrier-protein] reductase (NADPH) (n-C18:1) (EC 1.3.1.10), encoded by TD01GL002067.
- NADH + H+ + Trans-3-cis-11-vacceoyl-[acyl-carrier protein] → NAD+ + Cis-octadec-11-enoyl-[acyl-carrier protein] (n-C18:1) in the cytosol. Enoyl-[acyl-carrier-protein] reductase (NADH) (n-C18:1) (EC 1.3.1.9), encoded by TD01GL002067.
- Acyl carrier protein + ATP + Hexadecanoate (n-C16:0) → AMP + Diphosphate + Palmitoyl-ACP (n-C16:0ACP) in the cytosol. Acyl-[acyl-carrier-protein] synthetase  (n-C16:0) (EC 6.2.1.20), encoded by TD01GL000828 and TD01GL002266.
- H2O + Palmitoyl-ACP (n-C16:0ACP) → Acyl carrier protein + Hexadecanoate (n-C16:0) + H+ in the cytosol. Fatty-acyl-ACP hydrolase (EC 3.1.2.14), encoded by TD01GL001271.
- Acyl carrier protein + ATP + Tetradecanoate (n-C14:0) → AMP + Diphosphate + Myristoyl-ACP (n-C14:0ACP) in the cytosol. Acyl-[acyl-carrier-protein] synthetase (n-C14:0) (EC 6.2.1.20), encoded by TD01GL000828 and TD01GL002266.
- H2O + Myristoyl-ACP (n-C14:0ACP) → Acyl carrier protein + H+ + Tetradecanoate (n-C14:0) in the cytosol. Fatty-acyl-ACP hydrolase (EC 3.1.2.14), encoded by TD01GL001271.
- Acyl carrier protein + ATP + Octanoate (n-C8:0) → AMP + Diphosphate + Octanoyl-ACP (n-C8:0ACP) in the cytosol. Acyl-[acyl-carrier-protein] synthetase  (n-C8:0) (EC 6.2.1.), encoded by TD01GL000828 and TD01GL002266.
- Malonyl-[acyl-carrier protein] + H+ + Octanoyl-ACP (n-C8:0ACP) → 3-Oxodecanoyl-[acyl-carrier protein] + Acyl carrier protein + CO2 in the cytosol. 3-oxoacyl-[acyl-carrier-protein] synthase (n-C10:0) (EC 2.3.1.86), encoded by TD01GL002265 or TD01GL000147.
- 3-Oxodecanoyl-[acyl-carrier protein] + NADPH + H+ ⇌ (R)-3-Hydroxydecanoyl-[acyl-carrier protein] + NADP+ in the cytosol. 3-oxoacyl-[acyl-carrier-protein] reductase (n-C10:0) (EC 1.1.1.100, 2.3.1.-, 2.3.1.85, 2.3.1.86), encoded by TD01GL002267.
- (R)-3-Hydroxydecanoyl-[acyl-carrier protein] → Trans-Dec-2-enoyl-[acyl-carrier protein] + H2O in the cytosol. 3-hydroxyacyl-[acyl-carrier-protein] dehydratase (n-C10:0) (EC 2.3.1.-, 2.3.1.85, 2.3.1.86, 4.2.1.58, 4.2.1.59, 4.2.1.60, 4.2.1.61), encoded by TD01GL000534 or TD01GL000148.
- Trans-Dec-2-enoyl-[acyl-carrier protein] ⇌ Cis-dec-3-enoyl-[acyl-carrier protein] (n-C10:1) in the cytosol. Trans-2-decenoyl-ACP isomerase, encoded by TD01GL000148.
- Malonyl-[acyl-carrier protein] + H+ + Cis-dec-3-enoyl-[acyl-carrier protein] (n-C10:1) → 3-oxo-cis-dodec-5-enoyl-[acyl-carrier protein] + Acyl carrier protein + CO2 in the cytosol. 3-oxoacyl-[acyl-carrier-protein] synthase (n-C12:1) (EC 2.3.1.41), encoded by TD01GL000147.
- 3-oxo-cis-dodec-5-enoyl-[acyl-carrier protein] + NADPH + H+ → (R)-3-hydroxy-cis-dodec-5-enoyl-[acyl-carrier protein] + NADP+ in the cytosol. 3-oxoacyl-[acyl-carrier-protein] reductase (n-C12:1) (EC 1.1.1.100), encoded by TD01GL002267.
- (R)-3-hydroxy-cis-dodec-5-enoyl-[acyl-carrier protein] → H2O + Trans-3-cis-5-dodecenoyl-[acyl-carrier protein] in the cytosol. 3-hydroxyacyl-[acyl-carrier-protein] dehydratase (n-C12:1) (EC 4.2.1.61), encoded by TD01GL000534 or TD01GL000148.
- NADPH + H+ + Trans-3-cis-5-dodecenoyl-[acyl-carrier protein] → NADP+ + Cis-dodec-5-enoyl-[acyl-carrier protein] (n-C12:1) in the cytosol. Enoyl-[acyl-carrier-protein] reductase (NADPH) (n-C12:1) (EC 1.3.1.10), encoded by TD01GL002067.
- Malonyl-[acyl-carrier protein] + H+ + Cis-dodec-5-enoyl-[acyl-carrier protein] (n-C12:1) → 3-oxo-cis-myristol-7-eoyl-[acyl-carrier protein] + Acyl carrier protein + CO2 in the cytosol. 3-oxoacyl-[acyl-carrier-protein] synthase (n-C14:1) (EC 2.3.1.41), encoded by TD01GL000147.
- 3-oxo-cis-myristol-7-eoyl-[acyl-carrier protein] + NADPH + H+ → (R)-3-hydroxy-cis-myristol-7-eoyl-[acyl-carrier protein] + NADP+ in the cytosol. 3-oxoacyl-[acyl-carrier-protein] reductase (n-C14:1) (EC 1.1.1.100), encoded by TD01GL002267.
- (R)-3-hydroxy-cis-myristol-7-eoyl-[acyl-carrier protein] → H2O + Trans-3-cis-7-myristoleoyl-[acyl-carrier protein] in the cytosol. 3-hydroxyacyl-[acyl-carrier-protein] dehydratase (n-C14:1) (EC 4.2.1.61), encoded by TD01GL000534 or TD01GL000148.
- NADPH + H+ + Trans-3-cis-7-myristoleoyl-[acyl-carrier protein] → NADP+ + Cis-tetradec-7-enoyl-[acyl-carrier protein] (n-C14:1) in the cytosol. Enoyl-[acyl-carrier-protein] reductase (NADPH) (n-C14:1) (EC 1.3.1.10), encoded by TD01GL002067.
- H2O + Cis-tetradec-7-enoyl-[acyl-carrier protein] (n-C14:1) → Acyl carrier protein + H+ + Tetradecenoate (n-C14:1) in the cytosol. Fatty-acyl-ACP hydrolase (EC 3.1.2.14), encoded by TD01GL001271.
- Acyl carrier protein + ATP + Octadecanoate (n-C18:0) → AMP + Diphosphate + Octadecanoyl-ACP (n-C18:0ACP) in the cytosol. Acyl-[acyl-carrier-protein] synthetase  (n-C18:0) (EC 6.2.1.20), encoded by TD01GL000828 and TD01GL002266.
- Acyl carrier protein + ATP + Octadecenoate (n-C18:1) → AMP + Diphosphate + Cis-octadec-11-enoyl-[acyl-carrier protein] (n-C18:1) in the cytosol. Acyl-[acyl-carrier-protein] synthetase  (n-C18:1), encoded by TD01GL000828 and TD01GL002266.
- Acyl carrier protein + ATP + Dodecanoate (n-C12:0) → AMP + Diphosphate + Dodecanoyl-ACP (n-C12:0ACP) in the cytosol. Acyl-[acyl-carrier-protein] synthetase  (n-C12:0) (EC 6.2.1.), encoded by TD01GL000828 and TD01GL002266.
- H2O + Dodecanoyl-ACP (n-C12:0ACP) → Acyl carrier protein + H+ + Dodecanoate (n-C12:0) in the cytosol. Fatty-acyl-ACP hydrolase (EC 3.1.2.21), encoded by TD01GL001271.
- Acyl carrier protein + ATP + Hexadecenoate (n-C16:1) → AMP + Diphosphate + Cis-hexadec-9-enoyl-[acyl-carrier protein] (n-C16:1) in the cytosol. Acyl-[acyl-carrier-protein] synthetase  (n-C16:1), encoded by TD01GL000828 and TD01GL002266.
- H2O + Cis-hexadec-9-enoyl-[acyl-carrier protein] (n-C16:1) → Acyl carrier protein + H+ + Hexadecenoate (n-C16:1) in the cytosol. Fatty-acyl-ACP hydrolase (EC 3.1.2.14), encoded by TD01GL001271.
- NADH + H+ + Trans-3-cis-7-myristoleoyl-[acyl-carrier protein] → NAD+ + Cis-tetradec-7-enoyl-[acyl-carrier protein] (n-C14:1) in the cytosol. Enoyl-[acyl-carrier-protein] reductase (NADH) (n-C14:1) (EC 1.3.1.9), encoded by TD01GL002067.
- NADH + H+ + Trans-3-cis-5-dodecenoyl-[acyl-carrier protein] → NAD+ + Cis-dodec-5-enoyl-[acyl-carrier protein] (n-C12:1) in the cytosol. Enoyl-[acyl-carrier-protein] reductase (NADH) (n-C12:1) (EC 1.3.1.9), encoded by TD01GL002067.
- Trans-Dec-2-enoyl-[acyl-carrier protein] + NADH + H+ → NAD+ + Decanoyl-ACP (n-C10:0ACP) in the cytosol. Enoyl-[acyl-carrier-protein] reductase (NADH) (n-C10:0) (EC 2.3.1.-), encoded by TD01GL002067.
- H2O + Decanoyl-ACP (n-C10:0ACP) → Acyl carrier protein + H+ + Decanoate (n-C10:0) in the cytosol. Fatty-acyl-ACP hydrolase (EC 3.1.2.21), encoded by TD01GL001271.
- Trans-Dec-2-enoyl-[acyl-carrier protein] + NADPH + H+ → NADP+ + Decanoyl-ACP (n-C10:0ACP) in the cytosol. Enoyl-[acyl-carrier-protein] reductase (NADPH) (n-C10:0) (EC 2.3.1.86), encoded by TD01GL002067.
- H2O + Octanoyl-ACP (n-C8:0ACP) → Acyl carrier protein + Octanoate (n-C8:0) + H+ in the cytosol. Fatty-acyl-ACP hydrolase (EC 3.1.2.21), encoded by TD01GL001271.
- NADH + H+ + Trans-3-cis-9-palmitoleoyl-[acyl-carrier protein] → NAD+ + Cis-hexadec-9-enoyl-[acyl-carrier protein] (n-C16:1) in the cytosol. Enoyl-[acyl-carrier-protein] reductase (NADH) (n-C16:1) (EC 1.3.1.9), encoded by TD01GL002067.
- Trans-Hexadec-2-enoyl-[acyl-carrier protein] + NADPH + H+ → NADP+ + Palmitoyl-ACP (n-C16:0ACP) in the cytosol. Enoyl-[acyl-carrier-protein] reductase (NADPH) (n-C16:0) (EC 1.3.1.10), encoded by TD01GL002067.
- NADH + H+ + Trans-Tetradec-2-enoyl-[acyl-carrier protein] → NAD+ + Myristoyl-ACP (n-C14:0ACP) in the cytosol. Enoyl-[acyl-carrier-protein] reductase (NADH) (n-C14:0) (EC 2.3.1.-), encoded by TD01GL002067.
- Trans-Dodec-2-enoyl-[acyl-carrier protein] + NADH + H+ → NAD+ + Dodecanoyl-ACP (n-C12:0ACP) in the cytosol. Enoyl-[acyl-carrier-protein] reductase (NADH) (n-C12:0) (EC 2.3.1.-), encoded by TD01GL002067.
- ATP [cytosol] + CoA [cytosol] + Hexadecanoate (n-C16:0) [periplasm] + H+ [periplasm] → AMP [cytosol] + Palmitoyl-CoA (n-C16:0CoA) [cytosol] + Diphosphate [cytosol] + H+ [cytosol]. Fatty-acid-CoA ligase (hexadecanoate transport via vectoral Co-A coupling), encoded by TD01GL001277.
- H2O + Palmitoyl-CoA (n-C16:0CoA) → CoA + Hexadecanoate (n-C16:0) + H+ in the cytosol. Fatty-acid-CoA thioesterase (hexadecanoate) (EC 3.1.2.2, 3.1.2.22), encoded by TD01GL003102.
- ATP [cytosol] + CoA [cytosol] + H+ [periplasm] + Octadecanoate (n-C18:0) [periplasm] → AMP [cytosol] + Diphosphate [cytosol] + H+ [cytosol] + Stearoyl-CoA (n-C18:0CoA) [cytosol]. Fatty-acid-CoA ligase (octadecanoate transport via vectoral Co-A coupling), encoded by TD01GL001277.
- H2O + Stearoyl-CoA (n-C18:0CoA) → CoA + H+ + Octadecanoate (n-C18:0) in the cytosol. Fatty-acid-CoA thioesterase (octadecanoate) (EC 3.1.2.2), encoded by TD01GL003102.
- ATP [cytosol] + CoA [cytosol] + H+ [periplasm] + Tetradecanoate (n-C14:0) [periplasm] → AMP [cytosol] + Diphosphate [cytosol] + H+ [cytosol] + Tetradecanoyl-CoA (n-C14:0CoA) [cytosol]. Fatty-acid-CoA ligase (tetradecanoate transport via vectoral Co-A coupling), encoded by TD01GL001277.
- H2O + Tetradecanoyl-CoA (n-C14:0CoA) → CoA + H+ + Tetradecanoate (n-C14:0) in the cytosol. Fatty-acid-CoA thioesterase (tetradecanoate) (EC 3.1.2.2), encoded by TD01GL003102.
- ATP [cytosol] + CoA [cytosol] + H+ [periplasm] + Dodecanoate (n-C12:0) [periplasm] → AMP [cytosol] + Dodecanoyl-CoA (n-C12:0CoA) [cytosol] + Diphosphate [cytosol] + H+ [cytosol]. Fatty-acid-CoA ligase (dodecanoate transport via vectoral Co-A coupling), encoded by TD01GL001277.
- H2O + Dodecanoyl-CoA (n-C12:0CoA) → CoA + H+ + Dodecanoate (n-C12:0) in the cytosol. Fatty-acid-CoA thioesterase (dodecanoate) (EC 3.1.2.2), encoded by TD01GL003102.
- ATP [cytosol] + CoA [cytosol] + Hexanoate (n-C6:0) [periplasm] + H+ [periplasm] → AMP [cytosol] + Diphosphate [cytosol] + H+ [cytosol] + Hexanoyl-CoA (n-C6:0CoA) [cytosol]. Fatty-acid-CoA ligase (hexanoate transport via vectoral Co-A coupling), encoded by TD01GL001277.
- H2O + Hexanoyl-CoA (n-C6:0CoA) → CoA + Hexanoate (n-C6:0) + H+ in the cytosol. Fatty-acid-CoA thioesterase (hexanoate), encoded by TD01GL003102.
- ATP [cytosol] + CoA [cytosol] + H+ [periplasm] + Hexadecenoate (n-C16:1) [periplasm] → AMP [cytosol] + Diphosphate [cytosol] + H+ [cytosol] + Hexadecenoyl-CoA (n-C16:1CoA) [cytosol]. Fatty-acid-CoA ligase (hexadecenoate transport via vectoral Co-A coupling), encoded by TD01GL001277.
- H2O + Hexadecenoyl-CoA (n-C16:1CoA) → CoA + H+ + Hexadecenoate (n-C16:1) in the cytosol. Fatty-acid-CoA thioesterase (hexadecenoate), encoded by TD01GL003102.
- ATP [cytosol] + CoA [cytosol] + Octadecenoate (n-C18:1) [periplasm] + H+ [periplasm] → AMP [cytosol] + Diphosphate [cytosol] + H+ [cytosol] + Octadecenoyl-CoA (n-C18:1CoA) [cytosol]. Fatty-acid-CoA ligase (octadecenoate transport via vectoral Co-A coupling), encoded by TD01GL001277.
- H2O + Octadecenoyl-CoA (n-C18:1CoA) → CoA + Octadecenoate (n-C18:1) + H+ in the cytosol. Fatty-acid-CoA thioesterase (octadecenoate), encoded by TD01GL003102.
- ATP [cytosol] + CoA [cytosol] + H+ [periplasm] + Tetradecenoate (n-C14:1) [periplasm] → AMP [cytosol] + Diphosphate [cytosol] + H+ [cytosol] + Tetradecenoyl-CoA (n-C14:1CoA) [cytosol]. Fatty-acid-CoA ligase (tetradecenoate transport via vectoral Co-A coupling), encoded by TD01GL001277.
- H2O + Tetradecenoyl-CoA (n-C14:1CoA) → CoA + H+ + Tetradecenoate (n-C14:1) in the cytosol. Fatty-acid-CoA thioesterase (tetradecenoate), encoded by TD01GL003102.
- ATP [cytosol] + CoA [cytosol] + Octanoate (n-C8:0) [periplasm] + H+ [periplasm] → AMP [cytosol] + Octanoyl-CoA (n-C8:0CoA) [cytosol] + Diphosphate [cytosol] + H+ [cytosol]. Fatty-acid-CoA ligase (octanoate transport via vectoral Co-A coupling), encoded by TD01GL001277.
- H2O + Octanoyl-CoA (n-C8:0CoA) → CoA + Octanoate (n-C8:0) + H+ in the cytosol. Fatty-acid-CoA thioesterase (octanoate), encoded by TD01GL003102.
- ATP + 2 D-Alanine ⇌ ADP + Phosphate + D-Alanyl-D-alanine + H+ in the cytosol. D-alanine-D-alanine ligase (reversible) (EC 6.3.2.4), encoded by TD01GL002299.
- Acetoacetyl-ACP + NADPH + H+ ⇌ NADP+ + (3R)-3-Hydroxyacyl-[acyl-carrier protein] in the cytosol. 3-oxoacyl-[acyl-carrier-protein] reductase (n-C4:0) (EC 1.1.1.100), encoded by TD01GL002267.
- (3R)-3-Hydroxyacyl-[acyl-carrier protein] → But-2-enoyl-[acyl-carrier protein] + H2O in the cytosol. 3-hydroxyacyl-[acyl-carrier-protein] dehydratase (n-C4:0) (EC 4.2.1.58), encoded by TD01GL000534 or TD01GL000148.
- But-2-enoyl-[acyl-carrier protein] + NADPH + H+ → NADP+ + Butyryl-ACP (n-C4:0ACP) in the cytosol. Enoyl-[acyl-carrier-protein] reductase (NADPH) (n-C4:0) (EC 2.3.1.86), encoded by TD01GL002067.
- Malonyl-[acyl-carrier protein] + H+ + Butyryl-ACP (n-C4:0ACP) → 3-Oxohexanoyl-[acyl-carrier protein] + Acyl carrier protein + CO2 in the cytosol. 3-oxoacyl-[acyl-carrier-protein] synthase (n-C6:0) (EC 2.3.1.86), encoded by TD01GL002265 or TD01GL000147.
- 3-Oxohexanoyl-[acyl-carrier protein] + NADPH + H+ ⇌ (R)-3-Hydroxyhexanoyl-[acyl-carrier protein] + NADP+ in the cytosol. 3-oxoacyl-[acyl-carrier-protein] reductase (n-C6:0) (EC 1.1.1.100, 2.3.1.-, 2.3.1.85, 2.3.1.86), encoded by TD01GL000777 or TD01GL000572 or TD01GL002055 or TD01GL001906 or TD01GL002267.
- (R)-3-Hydroxyhexanoyl-[acyl-carrier protein] → H2O + Trans-Hex-2-enoyl-[acyl-carrier protein] in the cytosol. 3-hydroxyacyl-[acyl-carrier-protein] dehydratase (n-C6:0) (EC 2.3.1.-, 2.3.1.85, 2.3.1.86, 4.2.1.58, 4.2.1.59), encoded by TD01GL000534 or TD01GL000148.
- Trans-Hex-2-enoyl-[acyl-carrier protein] + NADH + H+ → NAD+ + Hexanoyl-ACP (n-C6:0ACP) in the cytosol. Enoyl-[acyl-carrier-protein] reductase (NADH) (n-C6:0) (EC 2.3.1.-), encoded by TD01GL002067.
- Malonyl-[acyl-carrier protein] + H+ + Hexanoyl-ACP (n-C6:0ACP) → 3-Oxooctanoyl-[acyl-carrier protein] + Acyl carrier protein + CO2 in the cytosol. 3-oxoacyl-[acyl-carrier-protein] synthase (n-C8:0) (EC 2.3.1.86), encoded by TD01GL002265 or TD01GL000147.
- 3-Oxooctanoyl-[acyl-carrier protein] + NADPH + H+ ⇌ (R)-3-Hydroxyoctanoyl-[acyl-carrier protein] + NADP+ in the cytosol. 3-oxoacyl-[acyl-carrier-protein] reductase (n-C8:0) (EC 1.1.1.100, 2.3.1.-, 2.3.1.85, 2.3.1.86), encoded by TD01GL002267.
- (R)-3-Hydroxyoctanoyl-[acyl-carrier protein] → Trans-Oct-2-enoyl-[acyl-carrier protein] + H2O in the cytosol. 3-hydroxyacyl-[acyl-carrier-protein] dehydratase (n-C8:0) (EC 2.3.1.-, 2.3.1.85, 2.3.1.86, 4.2.1.58, 4.2.1.59, 4.2.1.61), encoded by TD01GL000534 or TD01GL000148.
- Trans-Oct-2-enoyl-[acyl-carrier protein] + NADH + H+ → NAD+ + Octanoyl-ACP (n-C8:0ACP) in the cytosol. Enoyl-[acyl-carrier-protein] reductase (NADH) (n-C8:0) (EC 2.3.1.-), encoded by TD01GL002067.
- Trans-Oct-2-enoyl-[acyl-carrier protein] + NADPH + H+ → NADP+ + Octanoyl-ACP (n-C8:0ACP) in the cytosol. Enoyl-[acyl-carrier-protein] reductase (NADPH) (n-C8:0) (EC 2.3.1.86), encoded by TD01GL002067.
- Trans-Hex-2-enoyl-[acyl-carrier protein] + NADPH + H+ → NADP+ + Hexanoyl-ACP (n-C6:0ACP) in the cytosol. Enoyl-[acyl-carrier-protein] reductase (NADPH) (n-C6:0) (EC 2.3.1.86), encoded by TD01GL002067.
- But-2-enoyl-[acyl-carrier protein] + NADH + H+ → NAD+ + Butyryl-ACP (n-C4:0ACP) in the cytosol. Enoyl-[acyl-carrier-protein] reductase (NADH) (n-C4:0) (EC 2.3.1.-), encoded by TD01GL002067.